Thiamine metabolism in Methylacidiphilum fumariolicum SolV
Subsystem of KBase model GCF_000953475.1, a genome-scale metabolic model of Methylacidiphilum fumariolicum SolV. It holds 5 reactions and 4 genes.
The model file names no subsystems; reactions are grouped by the subsystem or pathway that their identifiers have in BiGG, VMH, KEGG or MetaCyc, so a group may be only a fragment of its pathway.

- ATP + Toxopyrimidine <-> ADP + H+ + 4-Amino-5-phosphomethyl-2-methylpyrimidine in the cytosol. ATP:4-amino-5-hydroxymethyl-2-methylpyrimidine 5-phosphotransferase (EC 2.7.1.49), encoded by MFUMSOLV_RS04145.
- ATP + H+ + 4-Amino-5-phosphomethyl-2-methylpyrimidine <-> ADP + 4-Amino-2-methyl-5-diphosphomethylpyrimidine in the cytosol. ATP:4-amino-2-methyl-5-phosphomethylpyrimidine phosphotransferase (EC 2.7.4.7), encoded by MFUMSOLV_RS04145.
- 4-Methyl-5--2-phosphoethyl-thiazole + 4-Amino-2-methyl-5-diphosphomethylpyrimidine <-> PPi + Thiamine phosphate in the cytosol. 2-methyl-4-amino-5-hydroxymethylpyrimidine-diphosphate:4-methyl-5-(2-phosphoethyl)-thiazole 2-methyl-4-aminopyridine-5-methenyltransferase (EC 2.5.1.3), encoded by MFUMSOLV_RS03435.
- ATP + H+ + Thiamine phosphate <-> ADP + TPP in the cytosol. ATP:thiamin-phosphate phosphotransferase (EC 2.7.4.16), encoded by MFUMSOLV_RS01085.
- Pyruvate + H+ + Glyceraldehyde3-phosphate -> CO2 + 1-deoxy-D-xylulose5-phosphate in the cytosol. 1-Deoxy-D-xylulose-5-phosphate pyruvate-lyase (carboxylating) (EC 2.2.1.7), encoded by MFUMSOLV_RS04280.